Path2Models BMID000000141125: Steroid biosynthesis
Organism: Haliscomenobacter hydrossis (strain ATCC 27775 / DSM 1100 / LMG 10767 / O)
3 reactions and 2 genes.
The model assigns no subsystems; reactions are grouped by the KEGG pathway of their KEGG reaction, so a group may be only a fragment of its pathway. Arrows are two-way because the pipeline did not curate directions.

1. farnesyl-diphosphate:farnesyl-diphosphate farnesyltransferase, EC 2.5.1.-, 2.5.1.103, 2.5.1.21, 2.5.1.96
   2 Farnesyl diphosphate <-> diphosphate(3-) + presqualene diphosphate  (intracellular)
   Genes: MetaCyc_GI21_2508_MONOMER

2. presqualene-diphosphate diphosphate-lyase (reducing, squalene-forming), EC 1.3.1.-, 1.3.1.96, 2.5.1.21
   H(+) + presqualene diphosphate + NADPH <-> diphosphate(3-) + squalene + NADP(+)  (intracellular)
   Genes: MetaCyc_GI21_2508_MONOMER

3. R07494, EC 1.1.1.170
   CO(2) + 3-dehydro-4-methylzymosterol + NADPH <-> 4α-carboxy-4β-methyl-5α-cholesta-8,24-dien-3β-ol + NADP(+)  (intracellular)
   Genes: MetaCyc_GI21_3413_MONOMER

Genes: MetaCyc_GI21_2508_MONOMER, MetaCyc_GI21_3413_MONOMER